Butanoate metabolism in Saccharomyces cerevisiae S288C
Subsystem of tarmod4 (hongzhonglu/AlphaGEM), a genome-scale metabolic model of Saccharomyces cerevisiae S288C. It holds 5 reactions and 17 genes.

reaction | equation | compartment | EC | gene rule | PMID
(R,R)-butanediol dehydrogenase | (R,R)-2,3-butanediol + NAD <=> (R)-acetoin + H+ + NADH | cytosol | 1.1.1.4 | Q9P6I8 or O94564 or O42909 or O74822 or Q9P7F4 or Q9C0Y6 or O74540 or P78870 or P36624 or Q10488 or P00332 or O74489 | -
acetaldehyde condensation | 2 acetaldehyde => (R)-acetoin | cytosol | 4.1.1.-, 4.1.1.1, 4.1.1.43, 4.1.1.74 | Q9P7P6 or Q92345 or Q9Y7M1 or Q09737 or O42873 | 12902239
(R)-Acetoin:NAD+ oxidoreductase | H+ + NADH + diacetyl => (R)-acetoin + NAD | cytosol | 1.1.1.303 | P78870 or P00332 or O94564 or O42909 or Q9C0Y6 or Q9P6I8 or Q10488 or P36624 or O74540 or O74822 or Q9P7F4 or O74489 | -
Probable diacetyl reductase [(R)-acetoin forming] 2 (EC 1.1.1.303) | NAD [nucleus] + (R)-acetoin [nucleus] <=> H+ [cytosol] + diacetyl [nucleus] + NADH [nucleus] | several | 1.1.1.303 | P78870 or P00332 or O94564 or O42909 or Q9C0Y6 or Q9P6I8 or Q10488 or P36624 or O74540 or O74822 or Q9P7F4 or O74489 | -
Acetoacetate:CoA ligase (AMP-forming) | ATP + CoA + acetoacetate => acetoacetyl-CoA + AMP + diphosphate | cytosol | 6.2.1.16 | - | -